A KEGG organism pathway
Organism: Streptomyces sp. SCPE 10
The steps and any description are KEGG's general ones. This genome's genes are matched to them by orthology.
Only part of this genome's gene assignments is listed here.

## Reactions
* L-Methionine => S-Adenosyl-L-methionine. Orthophosphate + Diphosphate + S-Adenosyl-L-methionine <=> ATP + L-Methionine + H2O (R00177, EC 2.5.1.6). Catalysed by S-adenosylmethionine synthetase: metK (ACSP97_01910), metK (ACSP97_07340).
* S-Methyl-5-thio-D-ribose 1-phosphate <=> S-Methyl-5-thio-D-ribulose 1-phosphate (R04420, EC 5.3.1.23). Catalysed by methylthioribose-1-phosphate isomerase: mtnA (ACSP97_14855).
* L-Homocysteine => L-Methionine. S-Methyl-L-methionine + L-Homocysteine <=> 2 L-Methionine (R11063, EC 2.1.1.10). Catalysed by homocysteine S-methyltransferase: mmuM (ACSP97_28060).
* (S)-2-Aminobutanoate => gamma-L-Glutamyl-L-2-aminobutyrate. ATP + L-Glutamate + (S)-2-Aminobutanoate <=> ADP + Orthophosphate + gamma-L-Glutamyl-L-2-aminobutyrate (R10993, EC 6.3.2.2). Catalysed by glutamate---cysteine ligase: egtA (ACSP97_32100).

This pathway is Cysteine and methionine metabolism - Streptomyces sp. SCPE 10.
KEGG pathway stsc00270
Class: Metabolism > Amino acid metabolism

Cysteine and methionine are sulfur-containing amino acids. Cysteine is synthesized from serine through different pathways in different organism groups. In bacteria and plants, cysteine is converted from serine (via acetylserine) by transfer of hydrogen sulfide. In animals, methionine-derived homocysteine is used as sulfur source and its condensation product with serine (cystathionine) is converted to cysteine. Cysteine is metabolized to pyruvate in multiple routes. Methionine is an essential amino acid, which animals cannot synthesize. In bacteria and plants, methionine is synthesized from aspartate. S-Adenosylmethionine (SAM), synthesized from methionine and ATP, is a methyl group donor in many important transfer reactions including DNA methylation for regulation of gene expression. SAM may also be used to regenerate methionine in the methionine salvage pathway.
